A KEGG organism pathway
Organism: Wolbachia endosymbiont strain TRS of Brugia malayi (Prokaryotes > Bacteria > Alphaproteobacteria > Wolbachia)
Derived from the reference map by orthology, which does not show that the pathway is active here.

Genes:
  Wbm0575: Outer membrane protein [K12340]
  Wbm0788: Preprotein translocase subunit SecD [K03072]
  Wbm0186: Preprotein translocase subunit SecF [K03074]
  Wbm0170: Preprotein translocase subunit SecG [K03075]
  Wbm0322: Preprotein translocase subunit SecY [K03076]
  Wbm0222: Preprotein translocase subunit YajC [K03210]
  Wbm0188: Preprotein translocase subunit YidC [K03217]
  Wbm0266: Preprotein translocase subunit SecA [K03070; EC 7.4.2.8]
  Wbm0755: Signal recognition particle GTPase [K03110]
  Wbm0541: Preprotein translocase subunit SecB [K03071]
  Wbm0049: Signal recognition particle GTPase [K03106; EC 3.6.5.4]
  Wbm0678: Sec-independent protein secretion pathway component, TatA [K03116]
  Wbm0297: Sec-independent protein secretion pathway component, TatC [K03118]
  Wbm0798: Type IV secretory pathway, VirB3 components [K03198]
  Wbm0280: Type IV secretory pathway, component VirB9 [K03204]
  Wbm0591: Type IV secretory pathway, VirB9 component [K03204]
  Wbm0793: Type IV secretory pathway, VirB6 components [K03201]
  Wbm0794: Type IV secretory pathway, VirB6 components [K03201]
  Wbm0795: Type IV secretory pathway, VirB6 components [K03201]
  Wbm0796: Type IV secretory pathway, VirB6 components [K03201]
  Wbm0279: Type IV secretory pathway, component VirB8 [K03203]
  Wbm0641: Type IV secretory pathway, component VirB8 [K03203]
  Wbm0281: Type IV secretory pathway, VirB10 component [K03195]
  Wbm0750: Type IV secretory pathway, VirB4 components [K03199; EC 7.4.2.8]
  Wbm0797: Type IV secretory pathway, VirB4 components [K03199; EC 7.4.2.8]
  Wbm0282: Type IV secretory pathway, VirB11 component [K03196; EC 7.4.2.8]
  Wbm0283: Type IV secretory pathway, VirD4 component [K03205; EC 7.4.2.8]

Compounds on the reference map, across all species:
ATP

This pathway is Bacterial secretion system - Wolbachia endosymbiont strain TRS of Brugia malayi.
KEGG pathway wbm03070
Class: Environmental Information Processing > Membrane transport

Gram-negative bacteria secrete a wide range of proteins whose functions include biogenesis of organelles, such as pilli and flagella, nutrient acquisition, virulence, and efflux of drugs and other toxins. Six distinct secretion systems have been shown to mediate protein export through the inner and outer membranes of Gram-negative bacteria. These pathways are highly conserved throughout the Gram-negative bacterial species. In Gram-positive bacteria, secreted proteins are commonly translocated across the single membrane by the Sec pathway or the two-arginine (Tat) pathway.
